AGORA2 Blautia torques ERR1204060: O-glycan degradation
Organism: Blautia torques ERR1204060
15 reactions.

1. Beta-galactosidase, mucin-type O-glycans, extracellular (GALASE_OGLYCAN1e), EC 3.2.1.23
   F1alpha + Water => Core 6 + D-Galactose  (extracellular space)

2. N-acetylglucosaminidase, mucin-type O-glycans, extracellular (GLCNACASE_OGLYCAN1e), EC 3.2.1.49
   Core 6 + Water => Tn antigen + N-acetyl-D-glucosamine  (extracellular space)

3. N-acetylgalactosaminidase, mucin-type O-glycans, extracellular (GALNACASE_OGLYCAN1e), EC 3.2.1.49
   Tn antigen + Water => protein-linked serine or threonine residue (O-glycosylation site) + N-acetyl-D-galactosamine  (extracellular space)

4. Beta-galactosidase, mucin-type O-glycans, extracellular (GALASE_OGLYCAN3e), EC 3.2.1.23
   Core 8 + Water => Tn antigen + D-Galactose  (extracellular space)

5. N-acetylgalactosaminidase, mucin-type O-glycans, extracellular (GALNACASE_OGLYCAN2e), EC 3.2.1.49
   Core 5 + Water => Tn antigen + N-acetyl-D-galactosamine  (extracellular space)

6. N-acetylgalactosaminidase, mucin-type O-glycans, extracellular (GALNACASE_OGLYCAN3e), EC 3.2.1.49
   Core 7 + Water => Tn antigen + N-acetyl-D-galactosamine  (extracellular space)

7. N-acetylglucosaminidase, mucin-type O-glycans, extracellular (GLCNACASE_OGLYCAN2e), EC 3.2.1.49
   GlcNAc-alpha-1,4-Core 2 + Water => N-acetyl-D-glucosamine + Core 2  (extracellular space)

8. N-acetylglucosaminidase, mucin-type O-glycans, extracellular (GLCNACASE_OGLYCAN3e), EC 3.2.1.49
   Core 2 + Water => T antigen (core 1) + N-acetyl-D-glucosamine  (extracellular space)

9. Beta-galactosidase, mucin-type O-glycans, extracellular (GALASE_OGLYCAN2e), EC 3.2.1.23
   T antigen (core 1) + Water => Tn antigen + D-Galactose  (extracellular space)

10. N-acetylglucosaminidase, mucin-type O-glycans, extracellular (GLCNACASE_OGLYCAN4e), EC 3.2.1.49
   GlcNAc-alpha-1,4-Core 1 + Water => T antigen (core 1) + N-acetyl-D-glucosamine  (extracellular space)

11. N-acetylglucosaminidase, mucin-type O-glycans, extracellular (GLCNACASE_OGLYCAN5e), EC 3.2.1.49
   Core 4 + Water => N-acetyl-D-glucosamine + Core 3  (extracellular space)

12. N-acetylglucosaminidase, mucin-type O-glycans, extracellular (GLCNACASE_OGLYCAN6e), EC 3.2.1.49
   Core 3 + Water => Tn antigen + N-acetyl-D-glucosamine  (extracellular space)

13. Sialidase, mucin-type O-glycans, extracellular (SIAASE_OGLYCAN1e), EC 3.2.1.18
   Water + sialyl-Tn antigen => Tn antigen + N-acetylneuraminate  (extracellular space)

14. Sialidase, mucin-type O-glycans, extracellular (SIAASE_OGLYCAN2e), EC 3.2.1.18
   disialyl-T antigen + Water => N-acetylneuraminate + sialyl-T antigen  (extracellular space)

15. Sialidase, mucin-type O-glycans, extracellular (SIAASE_OGLYCAN3e), EC 3.2.1.18
   Water + sialyl-T antigen => T antigen (core 1) + N-acetylneuraminate  (extracellular space)